Glycerolipid metabolism in an organism or community that the file does not name
Subsystem of AAA278O22_SEED_model (joshamilton/Hamilton_acI_2017), a genome-scale metabolic model of an organism or community that the file does not name. It holds 3 reactions and 7 genes.
The model file names no subsystems; reactions are grouped by the subsystem or pathway that their identifiers have in BiGG, VMH, KEGG or MetaCyc, so a group may be only a fragment of its pathway.

1. Glycerol:NAD+ oxidoreductase (rxn00763_c0), EC 1.1.1.1
   NAD + Glycerol ⇌ H+ + NADH + D-Glyceraldehyde  (cytosol_0)
   Genes: AAA278O22_CDS_2031 or AAA278O22_CDS_1756

2. D-Glyceraldehyde:NAD+ oxidoreductase (rxn01286_c0), EC 1.2.1.3
   H2O + NAD + D-Glyceraldehyde → 2 H+ + NADH + Glycerate  (cytosol_0)
   Genes: AAA278O22_CDS_1228 or AAA278O22_CDS_1258 or AAA278O22_CDS_1748

3. ATP:glycerol 3-phosphotransferase (rxn00615_c0), EC 2.7.1.30
   ATP + Glycerol ⇌ Glycerol-3-phosphate + ADP  (cytosol_0)
   Genes: AAA278O22_CDS_1383 or AAA278O22_CDS_686